One subsystem of KBase model GCF_000069185.1, a genome-scale metabolic model of Mycobacteroides abscessus ATCC 19977: 11 reactions and 20 genes.
The model file names no subsystems; reactions are grouped by the subsystem or pathway that their identifiers have in BiGG, VMH, KEGG or MetaCyc, so a group may be only a fragment of its pathway.

1. 5-Amino-2-oxopentanoate:2-oxoglutarate aminotransferase, EC 2.6.1.9
   2-Oxoglutarate + L-histidinol-phosphate <=> L-Glutamate + imidazole acetol-phosphate  (cytosol)
   Genes: hisC and MAB_RS13550 and MAB_RS11065
   KEGG R03243

2. 1-(5-phospho-D-ribosyl)-ATP:diphosphate phospho-alpha-D-ribosyl-transferase, EC 2.4.2.17
   ATP + PRPP => PPi + H+ + Phosphoribosyl-ATP  (cytosol)
   Genes: hisG
   KEGG R01071

3. Phosphoribosyl-ATP pyrophosphohydrolase, EC 3.6.1.31
   H2O + Phosphoribosyl-ATP => PPi + 2 H+ + Phosphoribosyl-AMP  (cytosol)
   Genes: hisI and MAB_RS10880
   KEGG R04035

4. 1-(5-phospho-D-ribosyl)-AMP 1,6-hydrolase, EC 3.5.4.19
   H2O + Phosphoribosyl-AMP <=> phosphoribosylformiminoaicar-phosphate  (cytosol)
   Genes: hisI and MAB_RS10880
   KEGG R04037

5. N-(5'-Phospho-D-ribosylformimino)-5-amino-1- (5''-phospho-D-ribosyl)-4-imidazolecarboxamide ketol-isomerase, EC 5.3.1.16
   H+ + phosphoribosylformiminoaicar-phosphate <=> phosphoribulosylformimino-AICAR-phosphate  (cytosol)
   Genes: priA
   KEGG R04640

6. Imidazole-glycerol-3-phosphate synthase, EC 2.4.2.-, 4.1.3.-, 4.3.2.10
   L-Glutamine + phosphoribulosylformimino-AICAR-phosphate => L-Glutamate + 2 H+ + D-erythro-imidazol-glycerol-phosphate + AICAR  (cytosol)
   Genes: hisF and hisH
   KEGG R04558

7. D-erythro-1-(Imidazol-4-yl)glycerol 3-phosphate hydro-lyase, EC 4.2.1.19
   D-erythro-imidazol-glycerol-phosphate => H2O + imidazole acetol-phosphate  (cytosol)
   Genes: hisB
   KEGG R03457

8. L-Histidinol-phosphate phosphohydrolase, EC 3.1.3.15
   H2O + L-histidinol-phosphate => Phosphate + L-Histidinol  (cytosol)
   Genes: hisN and MAB_RS13530
   KEGG R03013

9. L-Histidinol:NAD+ oxidoreductase, EC 1.1.1.23
   NAD + L-Histidinol <=> NADH + H+ + L-Histidinal  (cytosol)
   Genes: hisD
   KEGG R03012

10. L-Histidinal:NAD+ oxidoreductase, EC 1.1.1.23
   H2O + NAD + L-Histidinal => NADH + 2 H+ + L-Histidine  (cytosol)
   Genes: hisD
   KEGG R01163

11. Imidazole acetaldehyde:NAD+ oxidoreductase, EC 1.2.1.3
   H2O + NAD + Imidazole acetaldehyde => NADH + 2 H+ + 4-Imidazoleacetate  (cytosol)
   Genes: MAB_RS20970 and MAB_RS14735 and MAB_RS06335 and MAB_RS22705 and MAB_RS23310 and adh and adh and MAB_RS04320
   KEGG R04065

Subsystem: Histidine metabolism